Path2Models BMID000000140950: Ether lipid metabolism
Organism: Blastococcus saxobsidens (strain DD2)
1 reaction and 2 genes.
The model assigns no subsystems; reactions are grouped by the KEGG pathway of their KEGG reaction, so a group may be only a fragment of its pathway. Arrows are two-way because the pipeline did not curate directions.

- 1-acylglycerone 3-phosphate + fatty alcohol ⇌ Long-chain acid anion + O-alkylglycerone phosphate in the intracellular. 1-Acyl-glycerone-3-phosphate:long-chain-alcohol O-3-phospho-2-oxopropanyltransferase (EC 2.5.1.26), encoded by BLASA_0229 or BLASA_5025.

Genes: BLASA_0229, BLASA_5025